Reactions with no subsystem in an organism or community that the file does not name (part 3 of 6)
Subsystem of bin_196 (David-Lee86/min-com-choc), a genome-scale metabolic model of an organism or community that the file does not name. It holds 835 reactions and 1185 genes.

- XLLG xyloglucan oligosaccharide + 2 H2O -> XXXG xyloglucan oligosaccharide + 2 Galactose in the cytosol. xyloglucan XLLG oligosaccharide β-galactosidase, encoded by (bin_196_contig132_1007_1543_+) or (bin_196_contig132_43_480_+) or (bin_196_contig132_496_945_+) or (bin_196_contig132_1703_2698_+).
- aldehydo-D-galactose <-> Galactose in the cytosol. RXN-14409, no gene assigned.
- (2,3-dihydroxybenzoyl)adenylate + an aryl-carrier protein -> a 2,3-dihydroxybenzoyl-[aryl-carrier protein] + AMP + H+ in the cytosol. RXN-19446, no gene assigned.
- XLXG xyloglucan oligosaccharide + H2O -> XXXG xyloglucan oligosaccharide + Galactose in the cytosol. xyloglucan XLXG oligosaccharide β-galactosidase, encoded by (bin_196_contig132_1007_1543_+) or (bin_196_contig132_43_480_+) or (bin_196_contig132_496_945_+) or (bin_196_contig132_1703_2698_+).
- p-nitrophenyl-β-D-galactoside + H2O -> 4-nitrophenol + Galactose + H+ in the cytosol. RXN-19765, encoded by (bin_196_contig132_1007_1543_+) or (bin_196_contig132_43_480_+) or (bin_196_contig132_496_945_+) or (bin_196_contig132_1703_2698_+).
- H2O + Nω,Nω-dimethyl-L-arginine -> dimethylamine + L-citrulline in the cytosol. NG,NG-Dimethyl-L-arginine dimethylamidohydrolase, encoded by bin_196_contig118_3945_4331_-.
- a β-D-galactoside + H2O -> a non galactosylated galactose acceptor + Galactose in the cytosol. 3.2.1.23-RXN, encoded by (bin_196_contig132_1007_1543_+) or (bin_196_contig132_43_480_+) or (bin_196_contig132_496_945_+) or (bin_196_contig132_1703_2698_+).
- XXLG xyloglucan oligosaccharide + H2O -> XXXG xyloglucan oligosaccharide + Galactose in the cytosol. xyloglucan XXLG oligosaccharide β-galactosidase, encoded by (bin_196_contig132_1007_1543_+) or (bin_196_contig132_43_480_+) or (bin_196_contig132_496_945_+) or (bin_196_contig132_1703_2698_+).
- 2,3-dihydroxybenzoate + a holo-[DhbB aryl-carrier protein] + ATP -> a 2,3-dihydroxybenzoyl-[DhbB aryl-carrier protein] + AMP + diphosphate in the cytosol. RXN-19450, encoded by (bin_196_contig14_32250_32483_-) or (bin_196_contig14_32611_33384_-) or (bin_196_contig14_33347_33721_-).
- (2,3-dihydroxybenzoyl)adenylate + a holo-[DhbB aryl-carrier protein] -> a 2,3-dihydroxybenzoyl-[DhbB aryl-carrier protein] + AMP + H+ in the cytosol. RXN-19449, no gene assigned.
- D-serine -> pyruvate + ammonium in the cytosol. D-serine ammonia-lyase, encoded by bin_196_contig86_14923_15303_+.
- S-adenosyl-L-methionine + a cytidine34 in tRNA -> a 2'-O-methylcytidine34 in tRNA + S-adenosyl-L-homocysteine + H+ in the cytosol. S-adenosyl-L-methionine:tRNA (cytidine34/5-carboxymethylaminomethyluridine34-2'-O)-methyltransferase, encoded by bin_196_contig44_3_248_+.
- H+ + 2-iminoacetate + H2O -> glyoxylate + ammonium in the cytosol. RXN-13329, no gene assigned.
- 1,4-dihydroxy-2-naphthoyl-CoA + H2O -> H+ + 1,4-dihydroxy-2-naphthoate + CoA in the cytosol. rxn05023, encoded by bin_196_contig14_30199_30486_-.
- NADPH -> 1,2-dihydro-β-NADP in the cytosol. RXN-16765, no gene assigned.
- biotin + ATP + H+ -> biotinyl-5'-adenylate + diphosphate in the cytosol. RXN0-7192, no gene assigned.
- a [biotin carboxyl-carrier protein]-L-lysine + biotinyl-5'-adenylate -> a [biotin carboxyl-carrier protein]-N6-biotinyl-L-lysine + AMP + 2 H+ in the cytosol. RXN-22002, no gene assigned.
- a reduced flavodoxin + NADP+ <-> an oxidized flavodoxin + NADPH + H+ in the cytosol. Adrenodoxin reductase, encoded by bin_196_contig82_32206_32619_+.
- a peptide with an N-terminal Xaa-L-proline + H2O -> a proteinogenic amino acid + a peptide with an N-terminal L-proline + H+ in the cytosol. 3.4.11.1-RXN, encoded by (bin_196_contig81_21281_21505_+) or (bin_196_contig81_21994_22350_+) or (bin_196_contig117_5823_5999_-) or (bin_196_contig117_5311_5802_-) or (bin_196_contig81_21640_21927_+).
- S-adenosyl-L-methionine + guanosine2251 in 23S rRNA -> 2-O-methylguanosine2251 in 23S rRNA + S-adenosyl-L-homocysteine + H+ in the cytosol. 23S rRNA (guanosine2251-2'-O)-methyltransferase, encoded by bin_196_contig43_9980_10714_+.
- a protein + ATP + H2O -> 2 a peptide + ADP + phosphate in the cytosol. ATP-dependent HslV-HslU proteinase, encoded by bin_196_contig82_25124_25456_+.
- MoO2-molybdopterin cofactor + molybdopterin + 2 GTP + 3 H+ -> bis(guanylyl molybdopterin) cofactor + 2 diphosphate + H2O in the cytosol. RXN-21601, encoded by bin_196_contig100_710_985_-.
- NADP+ + H+ + 2 e- -> NADPH in the cytosol. RXN-924, no gene assigned.
- ATP [cytosol] + a ferric hydroxamate complex [extracellular] + H2O [cytosol] -> ADP [cytosol] + phosphate [cytosol] + a ferric hydroxamate complex [cytosol] + H+ [cytosol]. ABC-11-RXN.cp, encoded by (bin_196_contig69_8566_8955_+) or (bin_196_contig69_8967_9350_+) or (bin_196_contig42_9133_9315_-) or (bin_196_contig42_9478_9690_-) or (bin_196_contig42_8783_9136_-).
- α-D-mannose 1-phosphate <-> D-mannopyranose 6-phosphate in the cytosol. phosphomannomutase, encoded by (bin_196_contig36_3752_4210_-) or (bin_196_contig36_3108_3668_-).
- ATP + 3-methylbutanoate + CoA -> diphosphate + AMP + 3-methylbutanoyl-CoA in the cytosol. RXN-18446, encoded by (bin_196_contig131_7537_8514_-) or (bin_196_contig131_9017_9214_-) or (bin_196_contig131_8519_8944_-).
- ATP + isobutanoate + CoA -> diphosphate + AMP + isobutanoyl-CoA in the cytosol. RXN-18447, encoded by (bin_196_contig131_7537_8514_-) or (bin_196_contig131_9017_9214_-) or (bin_196_contig131_8519_8944_-).
- ATP [cytosol] + iron(III)-enterobactin complex [extracellular] + H2O [cytosol] -> ADP [cytosol] + phosphate [cytosol] + iron(III)-enterobactin complex [cytosol] + H+ [cytosol]. ABC-10-RXN.cp, encoded by (bin_196_contig69_8967_9350_+) or (bin_196_contig69_8566_8955_+) or (bin_196_contig42_9133_9315_-) or (bin_196_contig42_9478_9690_-) or (bin_196_contig42_8783_9136_-).
- ATP + 2-methylbutanoate + CoA -> diphosphate + AMP + (2S)-2-methylbutanoyl-CoA in the cytosol. RXN-18448, encoded by (bin_196_contig131_7537_8514_-) or (bin_196_contig131_9017_9214_-) or (bin_196_contig131_8519_8944_-).
- D-glucosamine 6-phosphate <-> α-D-glucosamine 1-phosphate in the cytosol. D-Glucosamine 1-phosphate 1,6-phosphomutase, encoded by (bin_196_contig36_3752_4210_-) or (bin_196_contig36_3108_3668_-).
- glucosamine 1,6-diphosphate + a phosphoglucosamine mutase <-> α-D-glucosamine 1-phosphate + a phosphorylated phosphoglucosamine mutase in the cytosol. RXN0-7139, no gene assigned.
- a phosphorylated phosphoglucosamine mutase + D-glucosamine 6-phosphate <-> glucosamine 1,6-diphosphate + a phosphoglucosamine mutase in the cytosol. RXN-16424, no gene assigned.
- ATP [cytosol] + iron(III) dicitrate [extracellular] + H2O [cytosol] -> ADP [cytosol] + phosphate [cytosol] + iron(III) dicitrate [cytosol] + H+ [cytosol]. Fe(III)dicitrate-ABC transport, encoded by (bin_196_contig69_8967_9350_+) or (bin_196_contig69_8566_8955_+) or (bin_196_contig42_9133_9315_-) or (bin_196_contig42_9478_9690_-) or (bin_196_contig42_8783_9136_-).
- an aminopeptidase substrate + H2O -> a peptide + a proteinogenic amino acid + 2 H+ in the cytosol. aminopeptidase, encoded by (bin_196_contig16_2699_2854_+) or (bin_196_contig110_9510_9755_+) or (bin_196_contig81_21281_21505_+) or (bin_196_contig110_10690_11004_+) or (bin_196_contig81_21994_22350_+) or (bin_196_contig117_5823_5999_-) or (bin_196_contig97_416_607_+) or (bin_196_contig110_11051_11209_+) or (bin_196_contig97_172_321_+) or (bin_196_contig18_3_266_+) or (bin_196_contig26_322_474_+) or (bin_196_contig97_620_781_+) or (bin_196_contig92_16112_16240_+) or (bin_196_contig110_10404_10661_+) or (bin_196_contig81_21640_21927_+) or (bin_196_contig16_3616_3906_+) or (bin_196_contig110_10215_10343_+) or (bin_196_contig26_800_1087_+) or (bin_196_contig117_5311_5802_-) or (bin_196_contig110_11418_11696_+) or (bin_196_contig110_11257_11418_+) or (bin_196_contig18_286_666_+) or (bin_196_contig110_9695_10192_+) or (bin_196_contig16_2864_3490_+) or (bin_196_contig26_2_184_+) or (bin_196_contig110_9160_9396_+).
- H+ + (S)-2,3,4,5-tetrahydrodipicolinate + H2O <-> L-α-amino-ε-keto-pimelate in the cytosol. rxn03012, no gene assigned.
- ATP [cytosol] + thiosulfate [extracellular] + H2O [cytosol] -> ADP [cytosol] + phosphate [cytosol] + thiosulfate [cytosol] + H+ [cytosol]. Thiosulfate-ABC transport, encoded by (bin_196_contig17_10897_11895_-) or (bin_196_contig17_10380_10892_-) or (bin_196_contig84_4537_5139_+).
- ATP [cytosol] + sulfate [extracellular] + H2O [cytosol] -> ADP [cytosol] + sulfate [cytosol] + phosphate [cytosol] + H+ [cytosol]. Sulfate-ABC transport, encoded by (bin_196_contig17_10897_11895_-) or (bin_196_contig17_10380_10892_-) or (bin_196_contig84_4537_5139_+).
- α-D-glucose 6-phosphate <-> β-D-glucose 6-phosphate in the cytosol. alpha-D-Glucose 6-phosphate ketol-isomerase, no gene assigned.
- β-D-glucopyranose 1-phosphate <-> β-D-glucose 6-phosphate in the cytosol. beta-phosphoglucomutase, encoded by bin_196_contig96_24181_24747_-.
- glucose-1,6-bisphosphate + a β-phosphoglucomutase + H+ <-> β-D-glucose 6-phosphate + a phosphorylated β-phosphoglucomutase in the cytosol. RXN-16996, no gene assigned.
- a phosphorylated β-phosphoglucomutase + β-D-glucopyranose 1-phosphate <-> glucose-1,6-bisphosphate + a β-phosphoglucomutase + H+ in the cytosol. RXN-16995, no gene assigned.
- α-D-ribofuranose <-> β-D-ribofuranose in the cytosol. RXN-14904, no gene assigned.
- β-D-ribofuranose <-> aldehydo-D-ribose in the cytosol. ribose pyranase, no gene assigned.
- aldehydo-D-ribose <-> D-ribopyranose in the cytosol. RXN-14883, no gene assigned.
- aldehydo-D-ribose <-> D-ribofuranose in the cytosol. RXN-14882, no gene assigned.
- D-ribofuranose + ATP -> D-ribofuranose 5-phosphate + ADP + H+ in the cytosol. ATP:D-ribose 5-phosphotransferase, encoded by (bin_196_contig106_7978_8520_+) or (bin_196_contig106_7340_7933_+).
- an organic hydroperoxide + NADH + H+ -> an alcohol + H2O + NAD+ in the cytosol. R4-RXN, encoded by (bin_196_contig116_13191_13754_-) or (bin_196_contig99_4422_4709_-) or (bin_196_contig82_5806_6018_+) or (bin_196_contig82_6319_6672_+) or (bin_196_contig19_2787_3215_+).
- hydrosulfide <-> S2- + H+ in the cytosol. RXN-22287, no gene assigned.
- a reduced + NAD+ -> an oxidized + NADH + H+ in the cytosol. RXN-20691, no gene assigned.
- (S)-2-chloropropanoate + H2O -> (R)-lactate + chloride + H+ in the cytosol. 2-chloroacrylate reductase, encoded by (bin_196_contig13_4736_4870_-) or (bin_196_contig17_775_1446_+) or (bin_196_contig13_4296_4715_-) or (bin_196_contig74_1_222_-).
- a peptide with an N-terminal Xaa-L-proline + H2O -> a proteinogenic amino acid + a peptide with an N-terminal L-proline + H+ in the cytosol. 3.4.11.1-RXN, encoded by (bin_196_contig81_21281_21505_+) or (bin_196_contig81_21640_21927_+) or (bin_196_contig81_21994_22350_+).
- S-adenosyl-L-methionine + a guanine2069 in 23S rRNA -> an N7-methylguanine2069 in 23S rRNA + S-adenosyl-L-homocysteine in the cytosol. RXN0-6950, encoded by (bin_196_contig110_16895_17056_+) or (bin_196_contig110_16154_16735_+) or (bin_196_contig110_15486_15635_+) or (bin_196_contig110_15568_16203_+) or (bin_196_contig110_15263_15409_+).
- a uridine13 in tRNA -> a pseudouridine13 in tRNA in the cytosol. Pus7 protein, encoded by (bin_196_contig3_3254_4063_+) or (bin_196_contig3_3036_3224_+).
- a uridine in tRNA + NADPH + H+ -> a 5,6-dihydrouridine in tRNA + NADP+ in the cytosol. dihydrouridine synthase, encoded by (bin_196_contig119_9220_10185_-) or (bin_196_contig104_6897_7814_-).
- an (S)-2-halocarboxylate + H2O -> a (2R)-2-hydroxyfatty acid + a halide anion + H+ in the cytosol. (R,S)-2-haloacid dehalogenase (configuration-inverting), encoded by (bin_196_contig13_4736_4870_-) or (bin_196_contig17_775_1446_+) or (bin_196_contig13_4296_4715_-) or (bin_196_contig74_1_222_-).
- S-adenosyl-L-methionine + a guanine2445 in 23S rRNA -> an N2-methylguanine2445 in 23S rRNA + S-adenosyl-L-homocysteine + H+ in the cytosol. 23S rRNA (guanine2445-N2)-methyltransferase, encoded by (bin_196_contig110_16895_17056_+) or (bin_196_contig110_16154_16735_+) or (bin_196_contig110_15486_15635_+) or (bin_196_contig110_15568_16203_+) or (bin_196_contig110_15263_15409_+).
- ATP + D-sedoheptulose -> ADP + D-sedoheptulose 1-phosphate + H+ in the cytosol. ATP:sedoheptulose 7-phosphate, encoded by (bin_196_contig106_7978_8520_+) or (bin_196_contig106_7340_7933_+) or (bin_196_contig98_12886_13038_-) or (bin_196_contig98_12088_12312_-) or (bin_196_contig98_12348_12854_-).
- a protein with incorrect disulfide bonds -> a protein with correct disulfide bonds in the cytosol. protein disulfide isomerase, encoded by (bin_196_contig12_1277_1894_-) or (bin_196_contig99_3102_3311_-) or (bin_196_contig100_2387_2944_+) or (bin_196_contig70_9611_9811_+) or (bin_196_contig34_800_1171_-) or (bin_196_contig17_32082_32678_+) or (bin_196_contig99_2780_3115_-) or (bin_196_contig12_496_1320_-) or (bin_196_contig12_172_438_-) or (bin_196_contig99_3321_4232_-) or (bin_196_contig17_33016_33231_+) or (bin_196_contig70_9891_10196_+) or (bin_196_contig62_1_336_+) or (bin_196_contig17_32705_33001_+).
- a [lipoyl-carrier protein]-N6-[(R)-dihydrolipoyl]-L-lysine + an organic hydroperoxide -> a [lipoyl-carrier protein]-N6-[(R)-lipoyl]-L-lysine + H2O + an alcohol in the cytosol. RXN-20690, encoded by (bin_196_contig116_13191_13754_-) or (bin_196_contig99_4422_4709_-) or (bin_196_contig82_5806_6018_+) or (bin_196_contig82_6319_6672_+) or (bin_196_contig19_2787_3215_+).
- Zn2+ [cytosol] + ATP [cytosol] + H2O [cytosol] -> Zn2+ [extracellular] + ADP [cytosol] + phosphate [cytosol] + H+ [cytosol]. Zinc (Zn+2) ABC transporter, encoded by (bin_196_contig39_7782_8051_+) or (bin_196_contig39_6953_7831_+) or (bin_196_contig39_8082_8528_+) or (bin_196_contig39_6730_6972_+) or (bin_196_contig39_6458_6721_+).
- chorismate + ammonia + H+ -> (2S)-2-amino-4-deoxy-chorismate + H2O in the cytosol. RXN-22711, no gene assigned.
- (2S)-2-amino-4-deoxy-chorismate -> anthranilate + pyruvate + H+ in the cytosol. RXN-22729, no gene assigned.
- (2S)-2-amino-4-deoxy-chorismate + ammonia -> 4-amino-4-deoxychorismate + ammonia in the cytosol. RXN-22439, no gene assigned.
- Cd2+ [cytosol] + ATP [cytosol] + H2O [cytosol] -> Cd2+ [extracellular] + ADP [cytosol] + phosphate [cytosol] + H+ [cytosol]. cadmium transport out via ABC system, encoded by (bin_196_contig39_7782_8051_+) or (bin_196_contig39_6953_7831_+) or (bin_196_contig39_8082_8528_+) or (bin_196_contig39_6730_6972_+) or (bin_196_contig39_6458_6721_+).
- H2O + a purine ribonucleoside -> D-ribofuranose + a purine base in the cytosol. purine nucleosidase, encoded by bin_196_contig33_6965_7663_-.
- L-dopa + dioxygen -> H+ + 4,5-seco-dopa in the cytosol. DOPA dioxygenase, encoded by bin_196_contig68_2736_3269_+.
- 4,5-seco-dopa -> H+ + betalamate + H2O in the cytosol. R08837, no gene assigned.
- L-tyrosine + betalamate -> H+ + portulacaxanthin II + H2O in the cytosol. R08825, no gene assigned.
- a peptide with an N-terminal L-alanine + H2O -> L-alanine + a peptide in the cytosol. 3.4.11.2-RXN, encoded by (bin_196_contig110_10215_10343_+) or (bin_196_contig110_9510_9755_+) or (bin_196_contig26_322_474_+) or (bin_196_contig110_10690_11004_+) or (bin_196_contig110_11051_11209_+) or (bin_196_contig110_11418_11696_+) or (bin_196_contig26_800_1087_+) or (bin_196_contig110_11257_11418_+) or (bin_196_contig110_9695_10192_+) or (bin_196_contig110_10404_10661_+) or (bin_196_contig26_2_184_+) or (bin_196_contig110_9160_9396_+).
- S-adenosyl-L-methionine + tellurite -> methanetelluronate + S-adenosyl-L-homocysteine in the cytosol. RXN0-6576, encoded by (bin_196_contig80_6239_6424_+) or (bin_196_contig80_6475_6612_+).
- ATP [cytosol] + phosphate [extracellular] + H2O [cytosol] -> ADP [cytosol] + 2 phosphate [cytosol] + H+ [cytosol]. Orthophosphate-ABC transport, encoded by bin_196_contig109_8568_9347_+.
- xanthosine + H2O -> D-ribofuranose + xanthine in the cytosol. purine nucleosidase, encoded by bin_196_contig33_6965_7663_-.
- arsenate [extracellular] + ATP [cytosol] + H2O [cytosol] -> arsenate [cytosol] + ADP [cytosol] + phosphate [cytosol] + H+ [cytosol]. RXN-22326, encoded by bin_196_contig109_8568_9347_+.
- S-adenosyl-L-methionine <-> (R)-S-adenosyl-L-methionine in the cytosol. RXN-20459, no gene assigned.
- S-adenosyl-L-methionine + a [ribosomal protein L3]-L-glutamine -> a [ribosomal protein L3]-N5-methyl-L-glutamine + S-adenosyl-L-homocysteine + H+ in the cytosol. RXN0-1241, encoded by bin_196_contig38_4255_4458_+.
- an N3-methyladenine in DNA + H2O -> a DNA containing an apurinic/apyrimidinic site + 3-methyladenine in the cytosol. 3-methyladenine DNA glycosylase I, encoded by (bin_196_contig109_33741_34007_-) or (bin_196_contig133_58055_58528_+).
- a DNA containing an apurinic/apyrimidinic site -> a DNA with 3'-terminal unsaturated sugar + a 5'-phospho-[DNA] + H+ in the cytosol. AP endonuclease class I, encoded by bin_196_contig31_4341_4565_+.
- a [DNA]-3'-hydroxyl + a 5'-phospho-[DNA] + NAD+ -> a deoxyribonucleic acid + AMP + β-nicotinamide D-ribonucleotide + H+ in the cytosol. DNA joinase, encoded by (bin_196_contig67_7376_7522_-) or (bin_196_contig67_7135_7326_-).
- a [DNA ligase]-N6-(5'-adenylyl)-L-lysine + a 5'-phospho-[DNA] + 2 H+ -> an adenosine-5'-diphospho-5'-[DNA] + a [DNA ligase]-L-lysine in the cytosol. RXN-17918, no gene assigned.
- an adenosine-5'-diphospho-5'-[DNA] + a [DNA]-3'-hydroxyl -> a deoxyribonucleic acid + AMP + H+ in the cytosol. RXN-17919, no gene assigned.
- NAD+ + a [DNA ligase]-L-lysine -> a [DNA ligase]-N6-(5'-adenylyl)-L-lysine + β-nicotinamide D-ribonucleotide + 2 H+ in the cytosol. RXN-17920, no gene assigned.
- H+ + an adenine34 in tRNA + H2O -> a hypoxanthine 34 in tRNAs + ammonium in the cytosol. ADAR1, encoded by bin_196_contig113_97_414_+.
- dihydrogen phosphate <-> phosphate + H+ in the cytosol. RXN-22388, no gene assigned.
- S-adenosyl-L-methionine + a [release factor]-L-glutamine -> a [release factor]-N5-methyl-L-glutamine + S-adenosyl-L-homocysteine + H+ in the cytosol. RXN0-1241, encoded by (bin_196_contig37_3045_3263_+) or (bin_196_contig37_2424_2678_+) or (bin_196_contig37_2762_3028_+).
- mutated tRNA + H2O -> a nucleoside 5'-monophosphate in the cytosol. RXN0-6525, encoded by (bin_196_contig83_16055_16480_+) or (bin_196_contig83_15000_15134_+) or (bin_196_contig83_15502_15789_+) or (bin_196_contig83_15810_16043_+) or (bin_196_contig83_15162_15449_+).
- a nucleoside 5'-monophosphate + ATP -> a nucleoside diphosphate + ADP in the cytosol. nucleoside monophosphate kinase, encoded by (bin_196_contig92_13034_13780_-) or (bin_196_contig20_374_607_+) or (bin_196_contig130_430_615_-) or (bin_196_contig130_618_785_-) or (bin_196_contig109_4832_5017_-) or (bin_196_contig128_487_633_+) or (bin_196_contig106_5554_5979_+) or (bin_196_contig106_5954_6313_+) or (bin_196_contig120_7858_8493_-) or (bin_196_contig109_4596_4814_-) or (bin_196_contig128_1_276_+).
- a single-stranded RNA + phosphate <-> a single-stranded RNA + a nucleoside diphosphate in the cytosol. 2.7.7.8-RXN, encoded by (bin_196_contig94_20876_21052_-) or (bin_196_contig94_19883_20188_-) or (bin_196_contig94_18904_19875_-) or (bin_196_contig94_20550_20873_-) or (bin_196_contig94_20206_20487_-).
- a nucleoside diphosphate + H2O -> a nucleoside 5'-monophosphate + phosphate + H+ in the cytosol. nucleoside-diphosphatase, encoded by bin_196_contig16_10933_11160_-.
- a nucleoside 3',5'-bisphosphate + H2O <-> a nucleoside 5'-monophosphate + phosphate in the cytosol. RXN-16009, encoded by (bin_196_contig83_32234_32464_-) or (bin_196_contig83_32416_32844_-).
- a ribonucleic acid + phosphate <-> a ribonucleic acid + a nucleoside diphosphate in the cytosol. TRNA-NUCLEOTIDYLTRANSFERASE-RXN, encoded by (bin_196_contig100_8546_8890_-) or (bin_196_contig100_8991_9410_-) or (bin_196_contig100_11472_12188_+).
- a nucleoside triphosphate + a ribonucleic acid -> diphosphate + a ribonucleic acid in the cytosol. DNA-directed 5'-3' RNA polymerase, encoded by (bin_196_contig49_11053_11292_+) or (bin_196_contig49_11285_12010_+) or (bin_196_contig49_11949_12443_+) or (bin_196_contig49_10830_11036_+) or (bin_196_contig128_719_994_+) or (bin_196_contig109_4266_4541_-).
- ATP + a ribonucleic acid -> diphosphate + a ribonucleic acid in the cytosol. polynucleotide adenylyltransferase, encoded by (bin_196_contig79_1414_1701_+) or (bin_196_contig79_617_1051_+) or (bin_196_contig49_6240_6386_+) or (bin_196_contig79_1718_1900_+) or (bin_196_contig49_5817_6233_+) or (bin_196_contig49_6390_6998_+).
- 3-phenyl-2-oxopropanoate <-> enol-phenylpyruvate in the cytosol. Phenylpyruvate keto-enol-isomerase, no gene assigned.
- RNase II degradation substrate mRNA + H2O -> a nucleoside 5'-monophosphate in the cytosol. Exoribonuclease II, encoded by (bin_196_contig83_16055_16480_+) or (bin_196_contig83_15000_15134_+) or (bin_196_contig83_15502_15789_+) or (bin_196_contig83_15810_16043_+) or (bin_196_contig83_15162_15449_+).
- hydrogen selenide <-> selenide + 2 H+ in the cytosol. RXN-22285, no gene assigned.
- RNase II poly-A substrate mRNA + H2O -> RNase II substrate with no poly-A tail + AMP in the cytosol. RXN0-6524, encoded by (bin_196_contig83_16055_16480_+) or (bin_196_contig83_15000_15134_+) or (bin_196_contig83_15502_15789_+) or (bin_196_contig83_15810_16043_+) or (bin_196_contig83_15162_15449_+).
- (S)-lactate + 2 an oxidized c-type cytochrome -> pyruvate + 2 a reduced c-type cytochrome + 2 H+ in the cytosol. (S)-lactate:ferricytochrome-c 2-oxidoreductase, encoded by (bin_196_contig7_27542_28546_+) or (bin_196_contig96_12015_12266_-) or (bin_196_contig96_12312_12626_-) or (bin_196_contig96_11584_11820_-).
- carbonic acid <-> hydrogencarbonate + H+ in the cytosol. RXN-18031, no gene assigned.
- hydrogencarbonate <-> carbonate + H+ in the cytosol. RXN-18032, no gene assigned.
- 2 ATP + hydrogencarbonate + ammonium -> 2 ADP + phosphate + carbamoyl phosphate + 2 H+ in the cytosol. carbamoyl-phosphate synthase (ammonia), encoded by (bin_196_contig17_46469_46711_+) or (bin_196_contig17_45573_46076_+) or (bin_196_contig17_45236_45556_+) or (bin_196_contig17_44726_45040_+) or (bin_196_contig17_43593_44531_+).
- carbamoyl phosphate -> cyanate + phosphate + H+ in the cytosol. RXN-17753, no gene assigned.
- ammonium + hydrogencarbonate + ATP <-> carbamoyl phosphate + ADP + H2O + H+ in the cytosol. ATP:carbamate phosphotransferase, encoded by (bin_196_contig94_1944_2327_+) or (bin_196_contig94_1663_1821_+).
- 2 ATP + hydrogencarbonate + ammonia -> 2 ADP + phosphate + carbamoyl phosphate + H+ in the cytosol. carbamoyl-phosphate synthase (ammonia), encoded by (bin_196_contig17_46469_46711_+) or (bin_196_contig17_45573_46076_+) or (bin_196_contig17_45236_45556_+) or (bin_196_contig17_44726_45040_+) or (bin_196_contig17_43593_44531_+).
- hydrogencarbonate + ATP -> carboxyphosphate + ADP in the cytosol. RXN-16909, no gene assigned.
- carboxyphosphate + ammonium -> carbamate + phosphate + 2 H+ in the cytosol. RXN-16910, no gene assigned.
- carbamate + H2O + H+ <-> ammonium + hydrogencarbonate in the cytosol. RXN-19659, no gene assigned.
- 5-amino-1-(5-phospho-β-D-ribosyl)imidazole + ATP + hydrogencarbonate -> 2 H+ + N5-carboxyaminoimidazole ribonucleotide + ADP + phosphate in the cytosol. 5-amino-1-(5-phospho-D-ribosyl)imidazole:carbon-dioxide ligase, encoded by (bin_196_contig106_16389_16571_-) or (bin_196_contig106_15496_15663_-) or (bin_196_contig106_15687_15938_-).
- N5-carboxyaminoimidazole ribonucleotide <-> 5-amino-1-(5-phospho-D-ribosyl)imidazole-4-carboxylate in the cytosol. 5-carboxyamino-1-(5-phospho-D-ribosyl)imidazole carboxymutase, encoded by bin_196_contig106_16635_17081_-.
- ATP + 5-amino-1-(5-phospho-D-ribosyl)imidazole-4-carboxylate + L-aspartate -> H+ + ADP + phosphate + 5'-phosphoribosyl-4-(N-succinocarboxamide)-5-aminoimidazole in the cytosol. 1-(5-Phosphoribosyl)-5-amino-4-carboxyimidazole:L-aspartate ligase, encoded by (bin_196_contig99_8354_8548_+) or (bin_196_contig99_7818_8060_+) or (bin_196_contig99_8041_8334_+).
- 5-amino-1-(5-phospho-D-ribosyl)imidazole-4-carboxylate + 2 H+ <-> 5-amino-1-(5-phospho-β-D-ribosyl)imidazole + CO2 in the cytosol. phosphoribosylaminoimidazole carboxylase, encoded by (bin_196_contig106_16389_16571_-) or (bin_196_contig106_15496_15663_-) or (bin_196_contig106_15687_15938_-) or (bin_196_contig106_16635_17081_-).
- carboxyphosphate + ammonia -> carbamate + phosphate + H+ in the cytosol. RXN-22736, no gene assigned.
- nitrate [extracellular] + 2 e- [cytosol] + 2 H+ [extracellular] -> nitrite [extracellular] + H2O [extracellular]. RXN0-6370, no gene assigned.
- ammonia + H+ <-> ammonium in the cytosol. RXN-11811, no gene assigned.
- 4-imidazolone-5-propanoate + H2O -> formyl-L-isoglutamine in the cytosol. rxn11596, no gene assigned.
- formyl-L-isoglutamine + H2O -> L-isoglutamine + formate in the cytosol. RXN-7592, no gene assigned.
- 2-hydroxy-2-methylpropanenitrile + 2 H2O <-> 2-hydroxy-2-methylpropanoate + ammonium in the cytosol. RXN-17607, encoded by bin_196_contig137_17034_17954_+.
- keto-D-fructose 6-phosphate <-> β-D-fructofuranose 6-phosphate in the cytosol. RXN-14812, no gene assigned.
- β-D-fructofuranose + ATP <-> H+ + β-D-fructofuranose 6-phosphate + ADP in the cytosol. ATP:D-fructose 6-phosphotransferase, encoded by (bin_196_contig106_7978_8520_+) or (bin_196_contig106_7340_7933_+) or (bin_196_contig98_12886_13038_-) or (bin_196_contig98_12088_12312_-) or (bin_196_contig98_12348_12854_-).
- a nitrile + 2 H2O -> a carboxylate + ammonium in the cytosol. 3.5.5.1-RXN, encoded by bin_196_contig137_17034_17954_+.
- 3-phenylpropionitrile + 2 H2O -> 3-phenylpropanoate + ammonium in the cytosol. RXN-18229, encoded by bin_196_contig137_17034_17954_+.
- S-adenosyl-L-methionine + uridine2552 in 23S rRNA -> a 2'-O-methyluridine2552 in 23S rRNA + S-adenosyl-L-homocysteine + H+ in the cytosol. 23S rRNA (uridine2552-2'-O)-methyltransferase, encoded by bin_196_contig36_7197_7808_-.
- H2O + an oligopeptide -> 2 a peptide in the cytosol. 68000-M signalpeptide hydrolase, encoded by (bin_196_contig136_14973_15278_+) or (bin_196_contig136_13927_14931_+) or (bin_196_contig136_13234_13899_+).
- 2 (Z,Z)-bilirubin-IX α + dioxygen -> 2 (Z,Z)-biliverdin-IX α + 2 H2O in the cytosol. Bilirubin:oxygen oxidoreductase, encoded by (bin_196_contig79_7347_7610_-) or (bin_196_contig79_7592_8140_-) or (bin_196_contig79_6507_6926_-) or (bin_196_contig79_6913_7317_-).
- heme b [extracellular] + ATP [cytosol] + H2O [cytosol] <-> heme b [cytosol] + ADP [cytosol] + phosphate [cytosol] + H+ [cytosol]. protoheme transport via ABC system, encoded by bin_196_contig34_5575_6000_-.
- an ssDNA with an apurinic/apyrimidinic site + H2O -> a 5'-phosphooligonucleotide in the cytosol. DNA-adenine-transferase, encoded by (bin_196_contig31_1593_2054_+) or (bin_196_contig31_2123_2437_+).
- NADPH + H2O -> (S)-NADPHX in the cytosol. RXN-20457, no gene assigned.
- autoinducer 2 -> (2S,4S)-2-methyl-2,4-dihydroxydihydrofuran-3-one in the cytosol. RXN-10016, no gene assigned.
- (2S,4S)-2-methyl-2,4-dihydroxydihydrofuran-3-one + H2O -> (2S,4S)-2-methyl-2,3,3,4-tetrahydroxytetrahydrofuran in the cytosol. RXN-10018, no gene assigned.
- protoheme [extracellular] + ATP [cytosol] + H2O [cytosol] <-> protoheme [cytosol] + phosphate [cytosol] + ADP [cytosol] + H+ [cytosol]. Heme-ABC transport, encoded by bin_196_contig34_5575_6000_-.
- protoheme + (2E,6E)-farnesyl diphosphate + H2O -> ferroheme o + diphosphate in the cytosol. heme o biosynthesis, encoded by (bin_196_contig24_11761_12195_+) or (bin_196_contig24_11306_11746_+).
- protoheme + geranylgeranyl diphosphate + H2O -> ferroheme oP2 + diphosphate in the cytosol. RXN-20645, encoded by (bin_196_contig24_11761_12195_+) or (bin_196_contig24_11306_11746_+).
- S-adenosyl-L-methionine + a guanine1516 in 16S rRNA -> an N2-methylguanine1516 in 16S rRNA + S-adenosyl-L-homocysteine + H+ in the cytosol. 16S rRNA (guanine1516-N2)-methyltransferase, encoded by (bin_196_contig136_15285_15728_+) or (bin_196_contig136_15566_16015_+).
- ATP [cytosol] + Mg2+ [extracellular] + H2O [cytosol] -> ADP [cytosol] + Mg2+ [cytosol] + phosphate [cytosol] + H+ [cytosol]. Magnesium (Mg+2) ABC transporter (ubtake, periplasm), encoded by (bin_196_contig79_21162_21638_+) or (bin_196_contig79_21628_21906_+) or (bin_196_contig79_22150_22722_+) or (bin_196_contig79_21936_22145_+).
- (S)-lactate + H+ -> (S)-lactic acid in the cytosol. RXN-22605, no gene assigned.
- D-sorbitol 6-phosphate + H2O -> D-sorbitol + phosphate in the cytosol. Sorbitol-6-phosphate phosphohydrolase, no gene assigned.
- H2O + a protein -> 2 a peptide + 2 H+ in the cytosol. 3.4.21.92-RXN, encoded by (bin_196_contig33_9958_10386_+) or (bin_196_contig93_10791_11243_-) or (bin_196_contig93_9847_10059_-) or (bin_196_contig93_10583_10834_-) or (bin_196_contig33_9378_9611_+) or (bin_196_contig93_10197_10409_-) or (bin_196_contig33_9608_9814_+).
- S-adenosyl-L-methionine + adenine2030 in 23S rRNA -> an N6-methyladenine2030 in 23S rRNA + S-adenosyl-L-homocysteine + H+ in the cytosol. RXN0-6998, encoded by (bin_196_contig136_12193_12549_-) or (bin_196_contig136_12561_12866_-).
- 2'-deoxyadenosine + 2 hydroxyl radical -> 2-oxo-2'-deoxyadenosine + H2O in the cytosol. RXN-15140, no gene assigned.
- γ-L-glutamyl 5-phosphate -> 5-oxo-L-proline + phosphate + H+ in the cytosol. RXN-19022, no gene assigned.
- NADH + H2O -> (S)-NADHX in the cytosol. RXN-12753, no gene assigned.
- a protein + H2O -> 2 a peptide + 2 H+ in the cytosol. endopeptidase, encoded by (bin_196_contig93_10583_10834_-) or (bin_196_contig33_9378_9611_+) or (bin_196_contig136_13234_13899_+) or (bin_196_contig17_39158_39487_+) or (bin_196_contig30_9132_9461_+) or (bin_196_contig99_3102_3311_-) or (bin_196_contig9_2186_2407_-) or (bin_196_contig9_1683_2180_-) or (bin_196_contig36_9139_10407_+) or (bin_196_contig93_9847_10059_-) or (bin_196_contig9_1436_1651_-) or (bin_196_contig36_5139_6251_-) or (bin_196_contig30_9939_10190_+) or (bin_196_contig82_25124_25456_+) or (bin_196_contig93_8772_9017_-) or (bin_196_contig93_10197_10409_-) or (bin_196_contig33_9608_9814_+) or (bin_196_contig133_28829_29131_-) or (bin_196_contig114_6233_6532_+) or (bin_196_contig30_8857_9126_+) or (bin_196_contig30_9670_9942_+) or (bin_196_contig92_7815_8267_-) or (bin_196_contig136_14973_15278_+) or (bin_196_contig93_8962_9732_-) or (bin_196_contig24_3_185_-) or (bin_196_contig33_9958_10386_+) or (bin_196_contig30_9452_9673_+) or (bin_196_contig133_28504_28815_-) or (bin_196_contig93_10791_11243_-) or (bin_196_contig99_2780_3115_-) or (bin_196_contig36_6328_7092_-) or (bin_196_contig49_9305_9991_-) or (bin_196_contig136_13927_14931_+) or (bin_196_contig114_6668_7096_+) or (bin_196_contig99_3321_4232_-) or (bin_196_contig92_8794_9123_-).
- caldariellaquinone + 2 H+ + 2 e- -> caldariellaquinol in the cytosol. RXN-14451, no gene assigned.
- a nucleoside triphosphate + 2 H2O -> a nucleoside 5'-monophosphate + 2 phosphate + 2 H+ in the cytosol. nucleoside-triphosphatase, encoded by bin_196_contig16_10933_11160_-.
- dioxygen + H2O + N-methyl-L-tryptophan -> hydrogen peroxide + formaldehyde + L-tryptophan in the cytosol. N-methyl-L-amino-acid oxidase, encoded by bin_196_contig130_20785_21066_+.
- an Nα-methyl L-amino acid + dioxygen + H2O -> an L-amino acid + formaldehyde + hydrogen peroxide in the cytosol. N-methyl-L-amino-acid oxidase, encoded by bin_196_contig130_20785_21066_+.
- [glycine cleavage system lipoyl-carrier protein]-L-lysine + ATP + (R)-lipoate -> AMP + diphosphate + a [glycine-cleavage complex H protein] N6-[(R)-lipoyl]-L-lysine + H+ in the cytosol. lipoate--GcvH protein ligase, encoded by bin_196_contig9_220_429_-.
- a [lipoyl-carrier protein]-L-lysine + (R)-lipoate + ATP -> a [lipoyl-carrier protein]-N6-[(R)-lipoyl]-L-lysine + AMP + diphosphate + H+ in the cytosol. lipoate-protein ligase, encoded by bin_196_contig9_220_429_-.
- S-adenosyl-L-methionine + a [phospholipid]-oleate -> a [phospholipid]-9,10-methyleneoctadecanoate + S-adenosyl-L-homocysteine + H+ in the cytosol. RXN-7421, encoded by bin_196_contig61_4034_5278_-.
- S-adenosyl-L-methionine + a cis-delta21-39-oxo-40-methyl-C59:1-[acp] -> a cis-keto-C60-meroacyl-[acp] + S-adenosyl-L-homocysteine + H+ in the cytosol. cis-Δ21-39-hydroxy-40-methyl-C59:1-[acp] reductase, encoded by bin_196_contig61_4034_5278_-.
- a sugar phosphate + H2O -> a sugar + phosphate in the cytosol. sugar-phosphatase, encoded by (bin_196_contig88_2832_3374_+) or (bin_196_contig88_3483_3962_+) or (bin_196_contig133_67944_68393_-) or (bin_196_contig82_30727_31788_+) or (bin_196_contig109_24287_24556_+) or (bin_196_contig109_24717_25100_+) or (bin_196_contig86_3040_3459_-) or (bin_196_contig86_2787_3095_-) or (bin_196_contig7_8218_8817_-).
- S-adenosyl-L-methionine + a [phospholipid]-palmitoleate -> a [phospholipid]-8-(2-hexylcyclopropyl)octanoate + S-adenosyl-L-homocysteine + H+ in the cytosol. RXN1G01-65, encoded by bin_196_contig61_4034_5278_-.
- an octanoyl-[acp] + [glycine cleavage system lipoyl-carrier protein]-L-lysine <-> a [glycine-cleavage complex H protein] N6-octanoyl-L-lysine + a soluble [acyl-carrier protein] + H+ in the cytosol. octanoyl:GcvH transferase, encoded by bin_196_contig9_220_429_-.
- a myristoyl-[acp] + Kdo2-(palmitoleoyl)-lipid IVA <-> (Kdo)2-lipid A, cold adapted + a soluble [acyl-carrier protein] in the cytosol. MYRPALMTRAN-RXN, encoded by (bin_196_contig30_10595_11254_+) or (bin_196_contig30_10327_10593_+).
- a palmitoleoyl-[acp] + α-Kdo-(2->4)-α-Kdo-(2->6)-lipid IVA (E. coli) <-> Kdo2-(palmitoleoyl)-lipid IVA + a soluble [acyl-carrier protein] in the cytosol. palmitoleoyl ACP-dependent acyltransferase, encoded by (bin_196_contig121_10266_10583_-) or (bin_196_contig121_10985_11146_-) or (bin_196_contig121_10761_10988_-).
- D-glycero-α-D-manno-heptose 1,7-bisphosphate + H2O -> D-glycero-α-D-manno-heptose 1-phosphate + phosphate in the cytosol. D-glycero-alpha-D-manno-heptose 1,7-bisphosphate 7-phosphatase, encoded by bin_196_contig76_2_133_-.
- S-adenosyl-L-methionine + a cis-delta19-37-methoxy-38-methyl-C57:1-[acp] -> a cis-methoxy-C59-meroacyl-[acp] + S-adenosyl-L-homocysteine + H+ in the cytosol. cis-cyclopropane-Δ19-37-hydroxy-38-methyl-C57:1-[acp] synthase, encoded by bin_196_contig61_4034_5278_-.